AGORA2 Escherichia coli O104 H4 str ON2011: Glycine, serine, alanine, and threonine metabolism
Organism: Escherichia coli O104 H4 str ON2011
22 reactions and 43 genes.

- 3,4-Dihydroxypyridine + O-Acetyl-L-serine ⇌ 3-(3,4-Dihydroxypyridin-1-yl)-L-alanine + Acetate + 2 H+ in the cytosol. O3-Acetyl-L-serine acetate-lyase (adding 3,4-dihydroxypyridin-1-yl), encoded by WP_001034031.1 or O79_RS0104740.
- L-aspartate + ATP → 4-Phospho-L-aspartate + ADP in the cytosol. aspartate kinase, irreversible, encoded by 1136218.3.3431.peg or 1136218.3.4865.peg or 1136218.3.4945.peg.
- L-Aspartate 4-semialdehyde + NADP+ + phosphate ⇌ 4-Phospho-L-aspartate + H+ + NADPH in the cytosol. aspartate-semialdehyde dehydrogenase (EC 1.2.1.11), encoded by 1136218.3.4261_2.peg or 1136218.3.698_2.peg.
- Choline + NAD+ → betaine aldehyde + H+ + NADH in the cytosol. choline dehydrogenase (EC 1.1.1.-, 1.1.1.1), encoded by O79_RS0115415 or (O79_RS0122080 or O79_RS0123760 or O79_RS0109800 or O79_RS1000000130200 or WP_000737352.1 or WP_001386983.1 or O79_RS0117745 or O79_RS0115320 or O79_RS0108485 or WP_000061766.1).
- betaine aldehyde + H2O + NAD+ → glycine betaine + 2 H+ + NADH in the cytosol. betaine-aldehyde dehydrogenase (EC 1.2.1.8), encoded by O79_RS0115410.
- betaine aldehyde + H2O + NADP+ → glycine betaine + 2 H+ + NADPH in the cytosol. betaine-aldehyde dehydrogenase (EC 1.2.1.8), encoded by O79_RS0115410.
- L-homoserine + NAD+ ⇌ L-Aspartate 4-semialdehyde + H+ + NADH in the cytosol. homoserine dehydrogenase (NADH) (EC 1.1.1.3), encoded by 1136218.3.3431_1.peg or 1136218.3.4865_1.peg.
- L-homoserine + NADP+ ⇌ L-Aspartate 4-semialdehyde + H+ + NADPH in the cytosol. homoserine dehydrogenase (NADPH) (EC 1.1.1.3), encoded by 1136218.3.3431.peg or 1136218.3.4865.peg.
- ATP + L-homoserine → ADP + H+ + O-phosphonato-L-homoserine(2-) in the cytosol. homoserine kinase (EC 2.7.1.39), encoded by 1136218.3.3430_6.peg.
- H2O + O-phosphonato-L-homoserine(2-) → phosphate + L-threonine in the cytosol. Threonine Synthase (EC 4.2.3.1), encoded by 1136218.3.3429.peg.
- L-threonine → Acetaldehyde + Glycine in the cytosol. Threonine aldolase, encoded by 1136218.3.2506.peg.
- Glycine + H+ + Lipoylprotein → S-Aminomethyldihydrolipoylprotein + CO2 in the cytosol. glycine-cleavage complex (EC 1.4.4.2), encoded by O79_RS0100425.
- S-Aminomethyldihydrolipoylprotein + 5,6,7,8-Tetrahydrofolate → Dihydrolipolprotein + 5,10-Methylenetetrahydrofolate + Ammonium in the cytosol. glycine cleavage complex (EC 2.1.2.10), encoded by (O79_RS0100420 and O79_RS0100415) or (O79_RS0102410 or WP_001028614.1 or WP_000173474.1).
- Dihydrolipolprotein + NAD+ → H+ + Lipoylprotein + NADH in the cytosol. glycine-cleavage complex (EC 1.8.1.4), encoded by O79_RS0116460 or (O79_RS0100425 and O79_RS0100420) or (unknown gene and O79_RS0100420 and unknown gene).
- L-serine + 5,6,7,8-Tetrahydrofolate ⇌ Glycine + H2O + 5,10-Methylenetetrahydrofolate in the cytosol. Glycine Hydroxymethyltransferase, Reversible (EC 2.1.2.1), encoded by 1136218.3.444.peg.
- Acetyl-CoA + Glycine ⇌ L-2-amino-3-oxobutanoic acid + CoA in the cytosol. glycine C-acetyltransferase (EC 2.3.1.29), encoded by 1136218.3.3826_5.peg or 1136218.3.4496_4.peg.
- NAD+ + L-threonine → L-2-amino-3-oxobutanoic acid + H+ + NADH in the cytosol. L-threonine dehydrogenase (EC 1.1.1.103), encoded by 1136218.3.4495.peg.
- L-threonine → 2-Oxobutanoate + Ammonium in the cytosol. L-Threonine Deaminase (EC 4.3.1.19), encoded by 1136218.3.3962_2.peg or 1136218.3.4691_3.peg.
- H2O + H+ + O-Carbamoyl-L-serine ⇌ CO2 + 2 Ammonium + Pyruvate in the cytosol. O-carbamoyl-L-serine ammonia-lyase (decarboxylating; pyruvate-forming), encoded by WP_000626410.1.
- 3-phosphonatooxypyruvate(3-) + L-glutamate → 2-Oxoglutarate + O-Phospho-L-serine in the cytosol. Phosphoserine Transaminase (EC 2.6.1.52), encoded by 1136218.3.2467_2.peg.
- H2O + O-Phospho-L-serine → phosphate + L-serine in the cytosol. Phosphoserine Phosphatase (L-Serine) (EC 3.1.3.3), encoded by 1136218.3.3448_4.peg or 1136218.3.435_6.peg.
- D-serine → Ammonium + Pyruvate in the cytosol. d_Serine deaminase (EC 4.3.1.18), encoded by WP_000426433.1 or O79_RS0103050.